Organism: Rattus norvegicus
Category: Metabolic

## Description
A triglyceride (TG, triacylglycerol, TAG, or triacylglyceride) is an ester derived from glycerol and three fatty acids. Triglycerides are the main constituents of body fat in humans and other animals, as well as vegetable fat. They are also present in the blood to enable the bidirectional transference of adipose fat and blood glucose from the liver, and are a major component of human skin oils (Wikipedia). De novo biosynthesis of triglycerides is also known as the phosphatidic acid pathway, and it is mainly associated with the liver and adipose tissue. All membrane-localized enzymes are coloured dark green in the image. First, dihydroxyacetone phosphate (or glycerone phosphate) from glycolysis is used by the cytosolic enzyme glycerol-3-phosphate dehydrogenase [NAD(+)] to synthesize sn-glycerol 3-phosphate. Second, the mitochondrial outer membrane enzyme glycerol-3-phosphate acyltransferase esterifies an acyl-group to the sn-1 position of sn-glycerol 3-phosphate to form 1-acyl-sn-glycerol 3-phosphate (lysophosphatidic acid or LPA). The next three steps are localized to the endoplasmic reticulum membrane. The enzyme 1-acyl-sn-glycerol-3-phosphate acyltransferase converts LPA into phosphatidic acid (1,2-diacyl-sn-glycerol 3-phosphate) by esterifying an acyl-group to the sn-2 position of the glycerol backbone. Next, magnesium-dependent phosphatidate phosphatase catalyzes the conversion of phosphatidic acid into diacylglycerol. Last, the enzyme diacylglycerol O-acyltransferase synthesizes triacylglycerol from diacylglycerol and a fatty acyl-CoA.

## Reactions
1. NADH + Dihydroxyacetone phosphate + Hydrogen Ion => NAD + Glycerol 3-phosphate; enzyme: Glycerol-3-phosphate dehydrogenase [NAD(+)], cytoplasmic (Gpd1l)
2. Isoheneicosanoyl-CoA + Glycerol 3-phosphate => Coenzyme A + LPA(i-21:0/0:0); enzyme: Glycerol-3-phosphate acyltransferase 2, mitochondrial (Gpat2)
3. Transport: LPA(i-21:0/0:0) [Mitochondrial Outer Membrane] => LPA(i-21:0/0:0) [Endoplasmic Reticulum Membrane]
4. Anteisoheptadecanoyl-CoA + LPA(i-21:0/0:0) => Coenzyme A + PA(i-21:0/a-17:0); enzyme: 1-acylglycerol-3-phosphate O-acyltransferase 1
5. Water + PA(i-21:0/a-17:0) => DG(i-21:0/a-17:0/0:0) + Phosphate; enzyme: Lipin 2
6. Anteisoheptadecanoyl-CoA + DG(i-21:0/a-17:0/0:0) => Coenzyme A + TG(i-21:0/a-17:0/a-17:0); enzyme: Diacylglycerol O-acyltransferase (Dgat1)

## Linked pathways
Glycolysis via Dihydroxyacetone phosphate

## Proteins
Glycerol-3-phosphate dehydrogenase [NAD(+)] (Gpd1l, D3ZAP9); Glycerol-3-phosphate acyltransferase 2, mitochondrial (Gpat2, D3ZI76); 1-acylglycerol-3-phosphate O-acyltransferase 1; Lipin 2; Diacylglycerol O-acyltransferase 1 (Dgat1, Q9ERM3)

## Metabolites
Anteisoheptadecanoyl-CoA; Coenzyme A; DG(i-21:0/a-17:0/0:0); Dihydroxyacetone phosphate; Glycerol 3-phosphate; Hydrogen Ion; Isoheneicosanoyl-CoA; LPA(i-21:0/0:0); NAD; NADH; PA(i-21:0/a-17:0); Phosphate; TG(i-21:0/a-17:0/a-17:0); Water

Pathway: De Novo Triacylglycerol Biosynthesis TG(i-21:0/a-17:0/a-17:0) (SMP0107705, PW108746)